Purine and Pyrimidine Biosynthesis in Roseobacter litoralis
Subsystem of Roseobacter-litoralis-strain-B14-M9 (27410/27410-2020-group-project-group11_-roseobacter), a genome-scale metabolic model of Roseobacter litoralis. It holds 20 reactions and 18 genes.
The model file names no subsystems; reactions are grouped by the subsystem or pathway that their identifiers have in BiGG, VMH, KEGG or MetaCyc, so a group may be only a fragment of its pathway.

1. Adenylosuccinate synthase (ADSS), EC 6.3.4.4
   L-Aspartate + GTP + IMP → N6-(1,2-Dicarboxyethyl)-AMP + GDP + 2 H+ + Phosphate  (cytosol)
   Genes: WP_187430236.1

2. Adenylsuccinate lyase (ADSL1r), EC 4.3.2.2
   N6-(1,2-Dicarboxyethyl)-AMP ⇌ AMP + Fumarate  (cytosol)
   Genes: WP_187431254.1

3. Adenylosuccinate lyase (ADSL2r), EC 4.3.2.2
   (S)-2-[5-Amino-1-(5-phospho-D-ribosyl)imidazole-4-carboxamido]succinate ⇌ 5-Amino-1-(5-Phospho-D-ribosyl)imidazole-4-carboxamide + Fumarate  (cytosol)
   Genes: WP_187431254.1

4. Phosphoribosylaminoimidazolecarboxamide formyltransferase (AICART), EC 2.1.2.3
   10-Formyltetrahydrofolate + 5-Amino-1-(5-Phospho-D-ribosyl)imidazole-4-carboxamide ⇌ 5-Formamido-1-(5-phospho-D-ribosyl)imidazole-4-carboxamide + 5,6,7,8-Tetrahydrofolate  (cytosol)
   Genes: WP_187428240.1

5. IMP cyclohydrolase (IMPC), EC 3.5.4.10
   H2O + IMP ⇌ 5-Formamido-1-(5-phospho-D-ribosyl)imidazole-4-carboxamide  (cytosol)
   Genes: WP_187428240.1

6. Phosphoribosylglycinamide formyltransferase (GARFT), EC 2.1.2.2
   10-Formyltetrahydrofolate + N1-(5-Phospho-D-ribosyl)glycinamide ⇌ N2-Formyl-N1-(5-phospho-D-ribosyl)glycinamide + H+ + 5,6,7,8-Tetrahydrofolate  (cytosol)
   Genes: WP_187430111.1

7. Phosphoribosylformylglycinamidine synthase (PRFGS), EC 6.3.5.3
   ATP + N2-Formyl-N1-(5-phospho-D-ribosyl)glycinamide + L-Glutamine + H2O → ADP + 2-(Formamido)-N1-(5-phospho-D-ribosyl)acetamidine + L-Glutamate + H+ + Phosphate  (cytosol)
   Genes: WP_187429903.1

8. Phosphoribosylaminoimidazole synthase (PRAIS), EC 6.3.3.1
   ATP + 2-(Formamido)-N1-(5-phospho-D-ribosyl)acetamidine → ADP + 5-amino-1-(5-phospho-D-ribosyl)imidazole + 2 H+ + Phosphate  (cytosol)
   Genes: WP_187430112.1

9. Aspartate carbamoyltransferase (ASPCT), EC 2.1.3.2
   L-Aspartate + Carbamoyl phosphate → N-Carbamoyl-L-aspartate + H+ + Phosphate  (cytosol)
   Genes: WP_187431327.1

10. Dihydroorotase (DHORTS), EC 3.5.2.3
   (S)-Dihydroorotate + H2O ⇌ N-Carbamoyl-L-aspartate + H+  (cytosol)
   Genes: WP_187429899.1 or WP_187431329.1

11. CTP synthase (glutamine) (CTPS2), EC 6.3.4.2
   ATP + L-Glutamine + H2O + UTP → ADP + CTP + L-Glutamate + 2 H+ + Phosphate  (cytosol)
   Genes: WP_187430241.1

12. IMP dehydrogenase (IMPD), EC 1.1.1.205
   H2O + IMP + Nicotinamide adenine dinucleotide → H+ + Nicotinamide adenine dinucleotide - reduced + Xanthosine 5'-phosphate  (cytosol)
   Genes: WP_187430662.1

13. GMP synthase (GMPS), EC 6.3.5.2
   ATP + Ammonium + Xanthosine 5'-phosphate → AMP + GMP + 2 H+ + Diphosphate  (cytosol)
   Genes: WP_187430250.1

14. Guanylate kinase  GMPdATP (GK2), EC 2.7.4.8
   DATP + GMP ⇌ DADP + GDP  (cytosol)

15. GMP synthase (GMPS2), EC 6.3.5.2
   ATP + L-Glutamine + H2O + Xanthosine 5'-phosphate → AMP + L-Glutamate + GMP + 2 H+ + Diphosphate  (cytosol)
   Genes: WP_187430250.1 or WP_187431885.1

16. Orotidine-5'-phosphate decarboxylase (OMPDC), EC 4.1.1.23
   H+ + Orotidine 5'-phosphate → CO2 + UMP  (cytosol)
   Genes: WP_187430670.1

17. Orotate phosphoribosyltransferase (ORPT), EC 2.4.2.10
   Orotidine 5'-phosphate + Diphosphate ⇌ Orotate + 5-Phospho-alpha-D-ribose 1-diphosphate  (cytosol)
   Genes: WP_187429898.1

18. Glutamine phosphoribosyldiphosphate amidotransferase (GLUPRT), EC 2.4.2.14
   L-Glutamine + H2O + 5-Phospho-alpha-D-ribose 1-diphosphate → L-Glutamate + Diphosphate + 5-Phospho-beta-D-ribosylamine  (cytosol)
   Genes: WP_187428759.1

19. Phosphoribosylglycinamide synthase (PRAGSr), EC 6.3.4.13
   ATP + Glycine + 5-Phospho-beta-D-ribosylamine ⇌ ADP + N1-(5-Phospho-D-ribosyl)glycinamide + H+ + Phosphate  (cytosol)
   Genes: WP_187430112.1 or WP_187430220.1

20. Phosphoribosylaminoimidazolesuccinocarboxamide synthase (PRASCSi), EC 6.3.2.6
   5-amino-1-(5-phospho-D-ribosyl)imidazole-4-carboxylate + L-Aspartate + ATP → (S)-2-[5-Amino-1-(5-phospho-D-ribosyl)imidazole-4-carboxamido]succinate + ADP + H+ + Phosphate  (cytosol)
   Genes: WP_187430100.1